One subsystem of AGORA2 Enterococcus faecalis B1734, a genome-scale metabolic model of Enterococcus faecalis B1734, version 2.01: 11 reactions and 16 genes.

1. S-adenosylhomocysteine nucleosidase reversible, EC 3.2.2.9
   S-Adenosyl-L-homocysteine + H2O <=> Adenine + S-Ribosyl-L-homocysteine  (cytosol)
   Genes: S9K_RS16680 and S9K_RS16680
   MetaNetX MNXR579

2. S-ribosylhomocysteine cleavage enzyme, EC 4.4.1.21
   S-Ribosyl-L-homocysteine => 4,5-dihydroxy-2,3-pentanedione + L-homocysteine  (cytosol)
   Genes: S9K_RS09875
   MetaNetX MNXR4623

3. Cystathionine Beta-Synthase, EC 4.2.1.22
   L-homocysteine + L-serine => L-cystathionine + H2O  (cytosol)
   Genes: 1157351.3.1533_5.peg or 1157351.3.279_8.peg
   Rhea 10115; KEGG R01290; MetaNetX MNXR97019

4. Cystathionine G-Lyase, EC 4.4.1.1
   L-cystathionine + H2O => 2-Oxobutanoate + L-cysteine + Ammonium  (cytosol)
   Genes: S9K_RS05470
   Rhea 14008; KEGG R01001; MetaNetX MNXR97012

5. Cysteine Desulfhydrase, EC 4.4.1.1
   L-cysteine + H2O => Hydrogen sulfide + Ammonium + Pyruvate  (cytosol)
   Genes: S9K_RS05470 or (S9K_RS19765 or S9K_RS17635)
   MetaNetX MNXR82085

6. cysteine synthase, EC 2.5.1.47
   O-Acetyl-L-serine + Hydrogen sulfide => Acetate + L-cysteine + H+  (cytosol)
   Genes: 1157351.3.1533_5.peg or 1157351.3.279_8.peg
   MetaNetX MNXR30965

7. cysteine synthase (Thiosulfate), EC 2.5.1.47
   O-Acetyl-L-serine + Reduced thioredoxin + thiosulfate(2-) <=> Acetate + L-cysteine + H+ + Sulfite + Oxidized thioredoxin  (cytosol)
   Genes: S9K_RS11825
   MetaNetX MNXR82091

8. L-methionine-S-oxide reductase, reversible, EC 1.8.4.13, 1.8.4.14
   L-Methionine Sulfoxide + Reduced thioredoxin <=> H2O + L-methionine + Oxidized thioredoxin  (cytosol)
   Genes: S9K_RS12280
   MetaNetX MNXR83306

9. Methionine Adenosyltransferase, EC 2.5.1.6
   ATP + H2O + L-methionine => S-Adenosyl-L-methionine + phosphate + Diphosphate  (cytosol)
   Genes: S9K_RS07905
   Rhea 21083; KEGG R00177; MetaNetX MNXR101407

10. Serine acetyltransferase (EC 2.3.1.30)
   Acetyl-CoA + L-serine => O-Acetyl-L-serine + CoA  (cytosol)
   Genes: 1157351.3.1101_3.peg or 1157351.3.86_1.peg
   MetaNetX MNXR4808

11. L-Serine Ammonia-Lyase Ec:4.3.1.17
   L-serine => Ammonium + Pyruvate  (cytosol)
   Genes: (S9K_RS16800 or S9K_RS04770) and (S9K_RS16795 or S9K_RS04765)
   MetaNetX MNXR84190

Genes: S9K_RS16680, S9K_RS05470, S9K_RS19765, S9K_RS17635, 1157351.3.1533_5.peg, 1157351.3.279_8.peg, S9K_RS11825, S9K_RS07905, S9K_RS12280, S9K_RS09875, 1157351.3.1101_3.peg, 1157351.3.86_1.peg, S9K_RS16800, S9K_RS04770, S9K_RS16795, S9K_RS04765

Subsystem: Methionine and cysteine metabolism